Path2Models BMID000000142078: Taurine and hypotaurine metabolism
Organism: Dehalococcoides mccartyi BTF08
1 reaction and 1 gene.
The model assigns no subsystems; reactions are grouped by the KEGG pathway of their KEGG reaction, so a group may be only a fragment of its pathway. Arrows are two-way because the pipeline did not curate directions.

1. L-glutamate:NAD+ oxidoreductase (deaminating), EC 1.4.1.2, 1.4.1.3, 1.4.1.4
   H2O + NAD(+) + L-glutamate <-> H(+) + NADH(2-) + NH4(+) + 2-oxoglutarate  (intracellular)
   Genes: btf_36
   KEGG R00243